Valine, leucine, and isoleucine metabolism in an organism or community that the file does not name
Subsystem of SRR9205944.asm1 (Gibbons-Lab/2021_microbiome_course_data), a genome-scale metabolic model of an organism or community that the file does not name. It holds 21 reactions and 21 genes.
The model file names no subsystems; reactions are grouped by the subsystem or pathway that their identifiers have in BiGG, VMH, KEGG or MetaCyc, so a group may be only a fragment of its pathway.

- (R)-2,3-Dihydroxy-3-methylbutanoate => 3-Methyl-2-oxobutanoate + H2O in the cytosol. Dihydroxy-acid dehydratase (2,3-dihydroxy-3-methylbutanoate) (EC 4.2.1.9), encoded by k141_131_243. Rhea 24809, 24810; KEGG R04441; MetaNetX MNXR97358.
- 3-Methyl-2-oxobutanoate + Acetyl-CoA + H2O => 3-Carboxy-3-hydroxy-4-methylpentanoate + CoA + H+ in the cytosol. 2-isopropylmalate synthase (EC 2.3.3.13), encoded by k141_26_55 or k141_26_58. Rhea 21524, 21525; KEGG R01213; MetaNetX MNXR100879.
- 2-Isopropylmaleate + H2O <=> 3-Carboxy-3-hydroxy-4-methylpentanoate in the cytosol. 2-isopropylmalate hydratase (EC 4.2.1.33), encoded by k141_26_56 or k141_26_57 or (k141_26_56 and k141_26_57). Rhea 16293, 16294; KEGG R03968; MetaNetX MNXR100826.
- 2-Oxoglutarate + L-Valine <=> 3-Methyl-2-oxobutanoate + L-Glutamate in the cytosol. Valine transaminase (EC 2.6.1.42, 2.6.1.6), encoded by k141_41_273 or k141_92_29. Rhea 24813, 24814; KEGG R01214; MetaNetX MNXR96230.
- 3-Methyl-2-oxobutanoate + L-Alanine <=> Pyruvate + L-Valine in the cytosol. Valine-pyruvate aminotransferase (EC 2.6.1.66), encoded by k141_109_32. Rhea 22912, 22913; KEGG R01215; MetaNetX MNXR105217.
- 2-Oxobutanoate + H+ + Pyruvate => (S)-2-Aceto-2-hydroxybutanoate + CO2 in the cytosol. 2-aceto-2-hydroxybutanoate synthase (EC 2.2.1.6), encoded by k141_101_21 or k141_131_242 or k141_26_18 or k141_59_46 or (k141_131_242 and k141_59_46) or (k141_26_18 and k141_59_46). Rhea 27654, 27655; KEGG R08648; MetaNetX MNXR95260.
- (S)-2-Aceto-2-hydroxybutanoate + H+ + NADPH <=> (R)-2,3-Dihydroxy-3-methylpentanoate + NADP+ in the cytosol. Ketol-acid reductoisomerase (2-Acetolactate) (EC 1.1.1.86), encoded by k141_131_239. Rhea 13493, 13494; MetaNetX MNXR100902.
- (R)-2,3-Dihydroxy-3-methylpentanoate => (S)-3-Methyl-2-oxopentanoate + H2O in the cytosol. Dihydroxy-acid dehydratase (2,3-dihydroxy-3-methylpentanoate) (EC 4.2.1.9), encoded by k141_131_243. Rhea 27694, 27695; KEGG R05070; MetaNetX MNXR97359.
- 2-Oxoglutarate + L-Isoleucine <=> (S)-3-Methyl-2-oxopentanoate + L-Glutamate in the cytosol. Isoleucine transaminase (EC 2.6.1.42), encoded by k141_41_273. Rhea 24801, 24802; KEGG R02199; MetaNetX MNXR96228.
- 2-Oxoglutarate + L-Leucine <=> 4-Methyl-2-oxopentanoate + L-Glutamate in the cytosol. Leucine transaminase (EC 2.6.1.42, 2.6.1.6, 2.6.1.67), encoded by k141_41_273. Rhea 18321, 18322; KEGG R01090; MetaNetX MNXR96229.
- 4-Methyl-2-oxopentanoate + L-Glutamate => 2-Oxoglutarate + L-Leucine in the cytosol. Leucine transaminase (irreversible) (EC 2.6.1.42, 2.6.1.6, 2.6.1.67), encoded by k141_41_231. Rhea 18321, 18322; KEGG R01090; MetaNetX MNXR96229.
- H+ + 2 Pyruvate => (S)-2-Acetolactate + CO2 in the cytosol. Acetolactate synthase (EC 2.2.1.6), encoded by k141_101_21 or k141_131_242 or k141_26_18 or k141_59_46 or (k141_131_242 and k141_59_46) or (k141_26_18 and k141_59_46). Rhea 25249, 25250; KEGG R00226; MetaNetX MNXR95271.
- (R)-2,3-Dihydroxy-3-methylbutanoate + NADP+ <=> (S)-2-Acetolactate + H+ + NADPH in the cytosol. Ketol-acid reductoisomerase (2,3-dihydroxy-3-methylbutanoate) (EC 1.1.1.383, 1.1.1.86), encoded by k141_131_239. Rhea 22068, 22069; KEGG R04439; MetaNetX MNXR97523.
- 2 methylbutyraldehyde + NADH <=> H+ + Isobutanol + NAD+ in the cytosol. IBHH, encoded by k141_9_196.
- 3-Carboxy-2-hydroxy-4-methylpentanoate + NAD+ => 3-Carboxy-4-methyl-2-oxopentanoate + H+ + NADH in the cytosol. 3-isopropylmalate dehydrogenase (EC 1.1.1.85), encoded by k141_131_236 or k141_26_54. Rhea 10892, 10893; KEGG R04426; MetaNetX MNXR100878.
- 3-Carboxy-4-methyl-2-oxopentanoate + H+ => 4-Methyl-2-oxopentanoate + CO2 in the cytosol. 2-Oxo-4-methyl-3-carboxypentanoate decarboxylation (EC 1.1.1.85), encoded by k141_131_236 or k141_26_54 (can also be spontaneous). Rhea 25078, 25079; KEGG R01652; MetaNetX MNXR102180.
- 3-Carboxy-2-hydroxy-4-methylpentanoate <=> 2-Isopropylmaleate + H2O in the cytosol. 3-isopropylmalate dehydratase (EC 4.2.1.33), encoded by k141_26_56 or k141_26_57 or (k141_26_56 and k141_26_57). Rhea 10676, 10677; KEGG R04001; MetaNetX MNXR100827.
- 3-Methylbutanoic acid + ATP + CoA => AMP + Isovaleryl-CoA + Diphosphate in the cytosol. Isovaleryl CoA synthetase, encoded by k141_89_23.
- FAD + 2-methylbutanoyl-CoA => Trans-2-Methylbut-2-enoyl-CoA + FADH2 + 4 H+ in the cytosol. MB2CFO, encoded by k141_26_3.
- L-Threonine => 2-Oxobutanoate + Ammonium in the cytosol. L-threonine deaminase (EC 4.3.1.19), encoded by k141_131_242 or k141_17_48 or k141_19_20. Rhea 22108, 22109; KEGG R00996; MetaNetX MNXR104714.
- 2-Oxobutanoate + Hydroxy ethyl Thiamin diphosphate => (S)-2-Aceto-2-hydroxybutanoate + Thiamine diphosphate in the cytosol. Isoleucine biosynthesi step i, encoded by k141_131_242. MetaNetX MNXR105294.

Genes: k141_101_21, k141_131_242, k141_26_18, k141_59_46, k141_131_243, k141_9_196, k141_41_273, k141_131_236, k141_26_54, k141_26_56, k141_26_57, k141_26_55, k141_26_58, k141_89_23, k141_131_239, k141_41_231, k141_26_3, k141_17_48, k141_19_20, k141_92_29, k141_109_32